One subsystem of 478749.18 (emmamglass/ProbioticsAndWomensHealth), a genome-scale metabolic model of Marvinbryantia formatexigens DSM 14469: 68 reactions and 101 genes.
The model file names no subsystems; reactions are grouped by the subsystem or pathway that their identifiers have in BiGG, VMH, KEGG or MetaCyc, so a group may be only a fragment of its pathway.
Gene identifiers with a prefix, such as anr:Ana3638_16095, appear to be sequence matches in KEGG and can belong to other species.

reaction | equation | compartment | EC | gene rule | PMID
Gtp Diphosphokinase | GTP + ATP ⇌ AMP + Guanosine 5'-triphosphate,3'-diphosphate + 2 H+ | cytosol | 2.7.6.5 | anr:Ana3638_16095 or lbw:C3V36_02705 or aber:BSR55_09645 or blab:EYS05_13755 or ere:EUBREC_2563 | -
Guanosine-5'-Triphosphate,3'-Diphosphate Pyrophosphatase | H2O + Guanosine 5'-triphosphate,3'-diphosphate → Guanosine 3',5'-bis(diphosphate) + Phosphate + H+ | cytosol | 3.6.1.11, 3.6.1.40 | tcm:HL41_06670 or bpro:PMF13cell1_02974 | -
Guanosine-3',5'-bis(diphosphate) 3'-pyrophosphohydrolase | H2O + Guanosine 3',5'-bis(diphosphate) → PPi + GDP | cytosol | 3.1.7.2 | aber:BSR55_09645 or blab:EYS05_13755 | -
3.6.4.9-RXN | H2O + ATP → ADP + Phosphate + H+ | cytosol | 3.6.1.15, 3.6.1.3, 3.6.1.5 | bfx:BC359_08535 or acac:EYQ97_08600 or dvl:Dvul_0060 or aaxa:NCTC10138_00241 or bprs:CK3_24830 or cfm:BJL90_02685 or arf:AR1Y2_0359 or ges:VT84_08615 or ave:Arcve_2079 or saf:SULAZ_1426 or fae:FAES_pFAES01112 or chri:DK842_13835 or csr:Cspa_c51660 or rub:GBA63_18945 or mari:ACP86_11735 or dgi:Desgi_2932 | -
Adenylate Cyclase, Nucleus | ATP → cAMP + PPi + H+ | cytosol | 4.6.1.1 | bof:FQV39_14950 or thec:FFX45_09425 or arp:NIES39_E02730 or aba:Acid345_2395 or spir:CWM47_25970 or bpro:PMF13cell1_03061 or lch:Lcho_0045 or doe:DENOEST_3359 or rhl:LPU83_pLPU83d0820 or mtun:MTUNDRAET4_3141 or rga:RGR602_CH00817 or len:LEP3755_10520 or cbol:CGC65_15905 or lmay:DPV73_09400 or rrs:RoseRS_2694 or oac:Oscil6304_3947 or lbo:LBWT_16550 or lfs:HFV01_24045 or mur:EQY75_00305 or ter:Tery_3412 or scu:SCE1572_30115 or dsf:UWK_00157 | -
Adenosine 3',5'-Phosphate 5'-Nucleotidohydrolase, Nucleus | H2O + cAMP → AMP + H+ | cytosol | 3.1.4.17, 3.1.4.53 | ccoh:SAMEA4530647_0482 or fsy:FsymDg_3445 or mel:Metbo_0964 or nue:C5F50_10240 | -
Guanylate Cyclase, Nucleus | GTP → cGMP + PPi + H+ | cytosol | 4.6.1.1, 4.6.1.2 | bof:FQV39_14950 or thec:FFX45_09425 or arp:NIES39_E02730 or aba:Acid345_2395 or spir:CWM47_25970 or bpro:PMF13cell1_03061 or lch:Lcho_0045 or doe:DENOEST_3359 or rhl:LPU83_pLPU83d0820 or mtun:MTUNDRAET4_3141 or rga:RGR602_CH00817 or len:LEP3755_10520 or cbol:CGC65_15905 or lmay:DPV73_09400 or rrs:RoseRS_2694 or oac:Oscil6304_3947 or lbo:LBWT_16550 or lfs:HFV01_24045 or mur:EQY75_00305 or ter:Tery_3412 or scu:SCE1572_30115 or dsf:UWK_00157 | -
Atp:Damp Phosphotransferase | dAMP + ATP + H+ ⇌ dADP + ADP | cytosol | 2.7.4.11, 2.7.4.3 | bpro:PMF13cell1_01974 | -
2'-Deoxyadenosine 5'-diphosphate:oxidized-thioredoxin | ADP + trdrd ⇌ H2O + dADP + trdox | cytosol | 1.17.4.1 | saf:SULAZ_0115 or blau:DQQ01_09130 | -
dATP:pyruvate 2-O-phosphotransferase | Phosphoenolpyruvate + H+ + dADP ⇌ Pyruvate + dATP | cytosol | 2.7.1.40 | anr:Ana3638_14115 | -
GTP:pyruvate 2-O-phosphotransferase | GDP + Phosphoenolpyruvate + H+ ⇌ Pyruvate + GTP | cytosol | 2.7.1.40 | anr:Ana3638_14115 | -
dATP:pyruvate O2-phosphotransferase | Phosphoenolpyruvate + H+ + dGDP ⇌ Pyruvate + dGTP | cytosol | 2.7.1.40 | anr:Ana3638_14115 | -
dGTP triphosphohydrolase | H2O + dGTP ⇌ Deoxyguanosine + H+ + Triphosphate | cytosol | 3.1.5.1 | acel:acsn021_09160 or lacy:A4V08_13900 | -
2'-Deoxyguanosine 5'-triphosphate diphosphohydrolase | H2O + dGTP → PPi + 2 H+ + dGMP | cytosol | 3.6.1.-, 3.6.1.19 | blab:EYS05_09875 | -
2'-Deoxyguanosine 5'-monophosphate phosphohydrolase | dGMP + H2O → Deoxyguanosine + Phosphate | cytosol | 3.1.3.5 | yps:YPTB2590 or gpa:GPA_27650 or bana:BARAN1_0251 or pmq:PM3016_1606 | -
Dgmp Phosphotransferase | ATP + H+ + dGMP ⇌ ADP + dGDP | cytosol | 2.7.4.12, 2.7.4.8 | rum:CK1_28530 or rgn:RGna_02200 | -
2'-Deoxyguanosine 5'-diphosphate:oxidized-thioredoxin | GDP + trdrd ⇌ H2O + dGDP + trdox | cytosol | 1.17.4.1 | saf:SULAZ_0115 or blau:DQQ01_09130 | -
Adenylokinase | ATP + AMP + H+ ⇌ 2 ADP | cytosol | 2.7.4.3 | bpro:PMF13cell1_01974 | -
2'-Deoxyadenosine 5'-monophosphate phosphohydrolase | H2O + dAMP → Deoxyadenosine + Phosphate | cytosol | 3.1.3.5 | yps:YPTB2590 or gpa:GPA_27650 or bana:BARAN1_0251 or pmq:PM3016_1606 | -
APS:ATP adenylyltransferase | ATP + APS → AppppA + Sulfate + H+ | cytosol | 2.7.7.53 | bcv:Bcav_1499 or cbe:Cbei_4080 | -
P1,P4-Bis(5'-Adenosyl)-Tetraphosphate Adenylohydrolase | H2O + AppppA ⇌ ATP + AMP + H+ | cytosol | 3.6.1.17, 3.6.1.61 | dpd:Deipe_3189 | -
ADP:ATP adenylyltransferase | ATP + ADP → Phosphate + H+ + AppppA | cytosol | 2.7.7.53 | bcv:Bcav_1499 or cbe:Cbei_4080 | -
Glutamine Ribosylpyrophosphate 5-Phosphate Amidotransferase | H2O + L-Glutamine + PRPP → 5-Phosphoribosylamine + PPi + L-Glutamate + H+ | cytosol | 2.4.2.14 | rix:RO1_27510 or arf:AR1Y2_0196 | -
Phosphoribosylglycinamide Synthetase | ATP + Glycine + 5-Phosphoribosylamine → GAR + ADP + Phosphate + H+ | cytosol | 6.3.4.13 | bprm:CL3_34740 | -
Phosphoribosylglycinamide Formyltransferase | 10-Formyltetrahydrofolate + GAR ⇌ H+ + Tetrahydrofolate + N-Formyl-GAR | cytosol | 2.1.2.2 | blau:DQQ01_11515 | -
10-Formyltetrahydrofolate:5'-phosphoribosyl-5-amino-4- | 10-Formyltetrahydrofolate + AICAR ⇌ Tetrahydrofolate + FAICAR | cytosol | 2.1.2.3 | bpro:PMF13cell1_02529 | -
IMP 1,2-hydrolase (decyclizing) | FAICAR → H2O + IMP | cytosol | 2.1.2.3, 3.5.4.10 | rum:CK1_00690 or bpro:PMF13cell1_02529 | -
IMP dehydrogenase | IMP + H2O + NAD ⇌ XMP + NADH + H+ | cytosol | 1.1.1.205 | rto:RTO_15710 or aco:Amico_0977 | -
Xanthosine 5'-Phosphate Phosphohydrolase | H2O + XMP → Xanthosine + Phosphate | cytosol | 3.1.3.5 | gpa:GPA_27650 or bana:BARAN1_0251 | -
Gmp Synthetase | ATP + NH3 + XMP → PPi + AMP + 3 H+ + GMP | cytosol | 6.3.4.1, 6.3.5.2 | rho:RHOM_13030 | -
Guanylate Kinase | GMP + ATP + H+ ⇌ ADP + GDP | cytosol | 2.7.4.8 | rum:CK1_28530 or rgn:RGna_02200 | -
5'-AMP nucleotidase | H2O + GMP ⇌ Guanosine + Phosphate | cytosol | 3.1.3.5 | gpa:GPA_27650 or bana:BARAN1_0251 | -
GMP synthase | H2O + ATP + L-Glutamine + XMP → PPi + AMP + L-Glutamate + 3 H+ + GMP | cytosol | 6.3.5.2 | rho:RHOM_13030 | -
5'-AMP nucleotidase | H2O + IMP ⇌ Inosine + Phosphate | cytosol | 3.1.3.5, 3.1.3.99 | gpa:GPA_27650 or bana:BARAN1_0251 | -
ADENYLOSUCCINATE-SYNTHASE-RXN | GTP + L-Aspartate + IMP → Phosphate + GDP + 2 H+ + Adenylosuccinate | cytosol | 6.3.4.4 | rix:RO1_11300 | -
6-N-(1,2-dicarboxyethyl)AMP AMP-lyase | Adenylosuccinate ⇌ AMP + Fumarate | cytosol | 4.3.2.2 | rgn:RGna_04920 | -
6-N-(1,2-Dicarboxyethyl)Amp Amp-Lyase | SAICAR ⇌ Fumarate + AICAR | cytosol | 4.3.2.2 | rgn:RGna_04920 | -
Phosphoribosylformylglycinamidine Synthase | N-Formyl-GAR + H2O + ATP + L-Glutamine → ADP + Phosphate + L-Glutamate + H+ + 5'-Phosphoribosylformylglycinamidine | cytosol | 6.3.5.3 | rob:CK5_21050 | -
Phosphoribosylformylglycinamidine Cyclo-Ligase | 5'-Phosphoribosylformylglycinamidine + ATP ⇌ AIR + ADP + Phosphate + H+ | cytosol | 6.3.3.1 | clt:CM240_2724 or bprl:CL2_17670 or bpro:PMF13cell1_05378 or ruk:A4V00_16220 | -
Phosphoribosylaminoimidazole-Succinocarboxamide Synthetase | 5'-Phosphoribosyl-4-carboxy-5-aminoimidazole + ATP + L-Aspartate → SAICAR + ADP + Phosphate + 2 H+ | cytosol | 6.3.2.6 | cso:CLS_13870 | -
Diphosphate 5-Phospho-Alpha-D-Ribosyltransferase | Guanine + PRPP → PPi + H+ + GMP | cytosol | 2.4.2.22, 2.4.2.7, 2.4.2.8 | syf:Synpcc7942_2454 or bhu:bhn_I2704 or fpr:FP2_01800 or blab:EYS05_13750 | -
1-(5'-Phosphoribosyl)-5-Amino-4-Imidazolecarboxamide:Pyrophosphate Phosphoribosyltransferase | 5-Amino-4-imidazolecarboxyamide + PRPP → AICAR + PPi + H+ | cytosol | 2.4.2.7 | syf:Synpcc7942_2454 or blab:EYS05_13750 | -
ATP:carbamate phosphotransferase | ADP + 2 H+ + Carbamoylphosphate → ATP + CO2 + NH3 | cytosol | 2.7.2.2 | bpro:PMF13cell1_04944 | -
Hypoxanthine Phosphoribosyltransferase | HYXN + PRPP → PPi + H+ + IMP | cytosol | 2.4.2.8 | bhu:bhn_I2704 | -
Xmp:Pyrophosphate Phosphoribosyltransferase | XAN + PRPP → PPi + H+ + XMP | cytosol | 2.4.2.22, 2.4.2.8 | bhu:bhn_I2704 or fpr:FP2_01800 | -
GTP diphosphohydrolase (diphosphate-forming) | H2O + GTP → PPi + 2 H+ + GMP | cytosol | 3.6.1.19, 3.6.1.8 | arf:AR1Y2_0359 or blab:EYS05_09875 | -
Inosine 5'-triphosphate pyrophosphohydrolase | H2O + ITP → PPi + 2 H+ + IMP | cytosol | 3.6.1.-, 3.6.1.19, 3.6.1.8 | arf:AR1Y2_0359 or blab:EYS05_09875 | -
ATP Pyrophosphatase | H2O + ATP → PPi + AMP + 2 H+ | cytosol | 3.6.1.8 | arf:AR1Y2_0359 | -
5'-Nucleotidase | H2O + AMP → Adenosine + Phosphate | cytosol | 3.1.3.5 | gpa:GPA_27650 or bana:BARAN1_0251 | -
Purine Nucleoside Phosphorylase | Phosphate + Adenosine ⇌ Adenine + Ribose 1-phosphate | cytosol | 2.4.2.1 | ciu:G4D55_05720 or cle:Clole_1431 | -
ADENPRIBOSYLTRAN-RXN | PRPP + Adenine → PPi + AMP + H+ | cytosol | 2.4.2.7, 2.4.2.8 | syf:Synpcc7942_2454 or bhu:bhn_I2704 or blab:EYS05_13750 | -
Deoxyadenosine:orthophosphate ribosyltransferase | Adenine + deoxyribose-1-phosphate → Phosphate + Deoxyadenosine | cytosol | 2.4.2.1 | ciu:G4D55_05720 or cle:Clole_1431 | -
Inosine:Phosphate Alpha-D-Ribosyltransferase | HYXN + Ribose 1-phosphate → Phosphate + Inosine | cytosol | 2.4.2.1, 2.4.2.15 | ciu:G4D55_05720 or cle:Clole_1431 | -
Xanthosine:Orthophosphate Ribosyltransferase | XAN + Ribose 1-phosphate → Phosphate + Xanthosine | cytosol | 2.4.2.-, 2.4.2.1 | ciu:G4D55_05720 or cle:Clole_1431 | -
Purine Nucleoside Phosphorylase | Guanine + Ribose 1-phosphate → Phosphate + Guanosine | cytosol | 2.4.2.1, 2.4.2.15 | ciu:G4D55_05720 or cle:Clole_1431 | -
Sulfate Adenylyltransferase | PPi + APS → ATP + Sulfate | cytosol | 2.7.7.4 | bgz:XH91_06245 or gbm:Gbem_1629 or boi:BLM15_06860 or pcay:FRD00_13355 or rpa:RPA0753 or xau:Xaut_1400 | -
Adenylylsulfate Kinase | ATP + APS ⇌ ADP + 3-phosphoadenylylsulfate + H+ | cytosol | 2.7.1.25 | bgz:XH91_06245 or boi:BLM15_06860 or pcay:FRD00_13355 or rpa:RPA0753 or xau:Xaut_1400 | -
Adp-Ribose Pyrophosphatase | ADPribose + H2O → AMP + 2 H+ + ribose-5-phosphate | cytosol | 3.6.1.-, 3.6.1.13, 3.6.1.21 | mla:Mlab_0185 or bpro:PMF13cell1_00822 | -
5-carboxyamino-1-(5-phospho-D-ribosyl)imidazole carboxymutase | 5'-Phosphoribosyl-4-carboxy-5-aminoimidazole → 5-phosphoribosyl-5-carboxyaminoimidazole + H+ | cytosol | 5.4.99.18 | mbn:Mboo_0052 or rix:RO1_17690 | -
Urate,Nadh:Oxygen Oxidoreductase (5-Hydroxyisourate Forming) | Urate + NADH + O2 + H+ → 5-Hydroxyisourate + H2O + NAD | cytosol | 1.14.13.113 | kgy:EHF36_08190 | -
Deoxyguanosine:orthophosphate ribosyltransferase | Guanine + deoxyribose-1-phosphate → Phosphate + Deoxyguanosine | cytosol | 2.4.2.1, 2.4.2.4 | ciu:G4D55_05720 or cle:Clole_1431 | -
Deoxyinosine:orthophosphate ribosyltransferase | HYXN + deoxyribose-1-phosphate → Deoxyinosine + Phosphate | cytosol | 2.4.2.1, 2.4.2.4 | ciu:G4D55_05720 or cle:Clole_1431 | -
2'-Deoxyinosine-5'-triphosphate pyrophosphohydrolase | dITP + H2O → dIMP + PPi + 2 H+ | cytosol | 3.6.1.-, 3.6.1.19 | blab:EYS05_09875 | -
XTP pyrophosphohydrolase | XTP + H2O → PPi + 2 H+ + XMP | cytosol | 3.6.1.-, 3.6.1.19, 3.6.1.66 | blab:EYS05_09875 | -
2',3'-Cyclic GMP 3'-nucleotidohydrolase | 2',3'-Cyclic GMP + H2O ⇌ Gp + H+ | cytosol | 3.1.4.16 | bpb:bpr_I2809 | -
3'-nucleotidase (GMP) | H2O + Gp → Phosphate + Guanosine | cytosol | 3.1.3.6 | bpb:bpr_I2809 | -
2',3'-Cyclic AMP 3'-nucleotidohydrolase | 2',3'-Cyclic AMP + H2O ⇌ 3'-AMP + H+ | cytosol | 3.1.4.16 | bpb:bpr_I2809 | -
3'-Adenosine monophosphate phosphohydrolase | H2O + 3'-AMP → Phosphate + Adenosine | cytosol | 3.1.3.6 | bpb:bpr_I2809 | -

Genes: anr:Ana3638_16095, lbw:C3V36_02705, aber:BSR55_09645, blab:EYS05_13755, ere:EUBREC_2563, bfx:BC359_08535, acac:EYQ97_08600, dvl:Dvul_0060, aaxa:NCTC10138_00241, bprs:CK3_24830, cfm:BJL90_02685, arf:AR1Y2_0359, ges:VT84_08615, ave:Arcve_2079, saf:SULAZ_1426, fae:FAES_pFAES01112, chri:DK842_13835, csr:Cspa_c51660, rub:GBA63_18945, mari:ACP86_11735, dgi:Desgi_2932, bof:FQV39_14950, thec:FFX45_09425, arp:NIES39_E02730, aba:Acid345_2395, spir:CWM47_25970, bpro:PMF13cell1_03061, lch:Lcho_0045, doe:DENOEST_3359, rhl:LPU83_pLPU83d0820, mtun:MTUNDRAET4_3141, rga:RGR602_CH00817, len:LEP3755_10520, cbol:CGC65_15905, lmay:DPV73_09400, rrs:RoseRS_2694, oac:Oscil6304_3947, lbo:LBWT_16550, lfs:HFV01_24045, mur:EQY75_00305, ter:Tery_3412, scu:SCE1572_30115, dsf:UWK_00157, ccoh:SAMEA4530647_0482, fsy:FsymDg_3445, mel:Metbo_0964, nue:C5F50_10240, clt:CM240_2724, bprl:CL2_17670, bpro:PMF13cell1_05378, ruk:A4V00_16220, bpro:PMF13cell1_01974, tcm:HL41_06670, bpro:PMF13cell1_02974, yps:YPTB2590, gpa:GPA_27650, bana:BARAN1_0251, pmq:PM3016_1606, rum:CK1_28530, rgn:RGna_02200, bcv:Bcav_1499, cbe:Cbei_4080, rix:RO1_27510, arf:AR1Y2_0196, cso:CLS_13870, syf:Synpcc7942_2454, bhu:bhn_I2704, blab:EYS05_13750, fpr:FP2_01800, rto:RTO_15710, aco:Amico_0977, saf:SULAZ_0115, blau:DQQ01_09130, bprm:CL3_34740, bpro:PMF13cell1_04944, blab:EYS05_09875, rob:CK5_21050, acel:acsn021_09160, lacy:A4V08_13900, rum:CK1_00690, bpro:PMF13cell1_02529, bgz:XH91_06245, gbm:Gbem_1629, boi:BLM15_06860, pcay:FRD00_13355, rpa:RPA0753, xau:Xaut_1400, blau:DQQ01_11515, rgn:RGna_04920, rix:RO1_11300, dpd:Deipe_3189, mla:Mlab_0185, bpro:PMF13cell1_00822, mbn:Mboo_0052, rix:RO1_17690, rho:RHOM_13030, kgy:EHF36_08190, ciu:G4D55_05720, cle:Clole_1431, bpb:bpr_I2809, anr:Ana3638_14115

Subsystem: Purine metabolism